AGORA2 Enterococcus faecalis Ned10: Transport, extracellular (part 2 of 2)
Organism: Enterococcus faecalis Ned10
176 reactions and 193 genes.

82. Glycyl-L-phenylalanine transport via ABC system (GLYPHEabc)
   ATP [cytosol] + Glycylphenylalanine [extracellular space] + H2O [cytosol] → ADP [cytosol] + Glycylphenylalanine [cytosol] + H+ [cytosol] + phosphate [cytosol]
   Genes: (UM7_RS18375 or UM7_RS08340) or (UM7_RS08330 or UM7_RS18365) or (UM7_RS08335 or UM7_RS18380) or (UM7_RS11160 or UM7_RS05435 or UM7_RS16380 or UM7_RS07915 or UM7_RS12515 or UM7_RS08315 or UM7_RS09165 or UM7_RS05690 or UM7_RS18360 or UM7_RS04245 or UM7_RS18090)

83. Glycyl-L-proline transport via ABC system (GLYPROabc)
   ATP [cytosol] + Glycylproline [extracellular space] + H2O [cytosol] → ADP [cytosol] + Glycylproline [cytosol] + H+ [cytosol] + phosphate [cytosol]
   Genes: (UM7_RS08340 or UM7_RS18375) or (UM7_RS18365 or UM7_RS08330) or (UM7_RS18380 or UM7_RS08335) or (UM7_RS05690 or UM7_RS09165 or UM7_RS18090 or UM7_RS18360 or UM7_RS04245 or UM7_RS16380 or UM7_RS11160 or UM7_RS05435 or UM7_RS08315 or UM7_RS07915 or UM7_RS12515)

84. Glycyl-L-tyrosine transport via ABC system (GLYTYRabc)
   ATP [cytosol] + Glycyl-L-tyrosine [extracellular space] + H2O [cytosol] → ADP [cytosol] + Glycyl-L-tyrosine [cytosol] + H+ [cytosol] + phosphate [cytosol]
   Genes: (UM7_RS08340 or UM7_RS18375) or (UM7_RS18365 or UM7_RS08330) or (UM7_RS18380 or UM7_RS08335) or (UM7_RS18360 or UM7_RS04245 or UM7_RS18090 or UM7_RS09165 or UM7_RS05690 or UM7_RS07915 or UM7_RS12515 or UM7_RS08315 or UM7_RS11160 or UM7_RS05435 or UM7_RS16380)

85. Glycine Reversible Transport via Proton Symport (GLYt2r)
   Glycine [extracellular space] + H+ [extracellular space] ⇌ Glycine [cytosol] + H+ [cytosol]
   Genes: 1158657.3.1047_7.peg

86. guanine transport in via proton symport (GUAt2)
   Guanine [extracellular space] + H+ [extracellular space] → Guanine [cytosol] + H+ [cytosol]

87. H2O Transport via Diffusion (H2Ot)
   H2O [extracellular space] ⇌ H2O [cytosol]

88. Heme transport via ABC system (HEMEti), EC 3.6.3.41
   ATP [cytosol] + H2O [cytosol] + Protoheme [extracellular space] → ADP [cytosol] + H+ [cytosol] + Protoheme [cytosol] + phosphate [cytosol]

89. Mercury (Hg+2) ABC transporter (HG2abc)
   ATP [cytosol] + H2O [cytosol] + Hg2+ [cytosol] → ADP [cytosol] + H+ [cytosol] + Hg2+ [extracellular space] + phosphate [cytosol]
   Genes: UM7_RS08165 or UM7_RS10955 or UM7_RS07670 or UM7_RS15615

90. L-histidine reversible transport via proton symport (HISt2r)
   H+ [extracellular space] + L-histidine [extracellular space] ⇌ H+ [cytosol] + L-histidine [cytosol]

91. Hydroxymethylpyrimidine transport via ABC (HMPyrABC)
   4-Amino-5-hydroxymethyl-2-methylpyrimidine [extracellular space] + ATP [cytosol] + H2O [cytosol] → 4-Amino-5-hydroxymethyl-2-methylpyrimidine [cytosol] + ADP [cytosol] + H+ [cytosol] + phosphate [cytosol]
   Genes: 1158657.3.2474_28.peg or 1158657.3.2475_29.peg or 1158657.3.2476_26.peg

92. Hypoxanthine Transport (HYXNt)
   Hypoxanthine [extracellular space] ⇌ Hypoxanthine [cytosol]
   Genes: UM7_RS08970 or UM7_RS17685

93. L-isoleucine reversible transport via proton symport (ILEt2r)
   H+ [extracellular space] + L-isoleucine [extracellular space] ⇌ H+ [cytosol] + L-isoleucine [cytosol]
   Genes: UM7_RS04960

94. Lactulose transport via proton symport (LACTLt)
   H+ [extracellular space] + Lactulose [extracellular space] ⇌ H+ [cytosol] + Lactulose [cytosol]

95. Lactose transport via PEP:Pyr PTS (LACpts), EC 2.8.3.1
   Lactose [extracellular space] + Phosphoenolpyruvate [cytosol] → Lactose 6-phosphate [cytosol] + Pyruvate [cytosol]
   Genes: UM7_RS06625 or UM7_RS06620 or UM7_RS06625

96. L-leucine reversible transport via proton symport (LEUt2r)
   H+ [extracellular space] + L-leucine [extracellular space] ⇌ H+ [cytosol] + L-leucine [cytosol]
   Genes: UM7_RS04960

97. L-lysine reversible transport via proton symport (LYSt2r)
   H+ [extracellular space] + L-lysine [extracellular space] ⇌ H+ [cytosol] + L-lysine [cytosol]
   Genes: 1158657.3.262_28.peg or 1158657.3.263_27.peg

98. L-Lactate Reversible Transport via Proton Symport (L_LACt2r)
   H+ [extracellular space] + L-lactate [extracellular space] ⇌ H+ [cytosol] + L-lactate [cytosol]

99. maltohexaose transport via ABC system (MALTHXabc)
   ATP [cytosol] + H2O [cytosol] + Maltohexaose [extracellular space] → ADP [cytosol] + H+ [cytosol] + Maltohexaose [cytosol] + phosphate [cytosol]
   Genes: UM7_RS10685 or UM7_RS10680 or UM7_RS10690

100. Maltotriose transport via ABC system (MALTTRabc), EC 3.6.3
   ATP [cytosol] + H2O [cytosol] + maltotriose [extracellular space] → ADP [cytosol] + H+ [cytosol] + maltotriose [cytosol] + phosphate [cytosol]
   Genes: UM7_RS10680 and unknown gene and UM7_RS10685 and UM7_RS10690

101. maltose transport via ABC system (MALTabc), EC 3.6.3.19
   ATP [cytosol] + H2O [cytosol] + Maltose [extracellular space] → ADP [cytosol] + H+ [cytosol] + Maltose [cytosol] + phosphate [cytosol]
   Genes: (UM7_RS14190 and UM7_RS14185 and UM7_RS14195) or UM7_RS08470 or (UM7_RS10690 and UM7_RS10680 and UM7_RS10685)

102. maltose transport via PEP:Pyr PTS (MALTpts)
   Maltose [extracellular space] + Phosphoenolpyruvate [cytosol] → Maltose 6-phosphate [cytosol] + Pyruvate [cytosol]
   Genes: (UM7_RS04085 or UM7_RS08565) and unknown gene and (UM7_RS04085 or UM7_RS08565) and UM7_RS07425

103. L-malate reversible transport via proton symport (MALt2r)
   H+ [extracellular space] + L-malate [extracellular space] ⇌ H+ [cytosol] + L-malate [cytosol]

104. mannose transport via ABC transporter (MANabc)
   ATP [cytosol] + H2O [cytosol] + D-Mannose [extracellular space] → ADP [cytosol] + H+ [cytosol] + D-Mannose [cytosol] + phosphate [cytosol]

105. D-mannose transport via PEP:Pyr PTS (MANpts)
   D-Mannose [extracellular space] + Phosphoenolpyruvate [cytosol] → D-Mannose 6-phosphate [cytosol] + Pyruvate [cytosol]
   Genes: (UM7_RS18890 or UM7_RS04060 or UM7_RS13170) or ((UM7_RS04050 or UM7_RS13185) and unknown gene and (UM7_RS13180 or UM7_RS06430 or UM7_RS04045 or UM7_RS04050) and UM7_RS07425 and (UM7_RS18885 or UM7_RS13175 or UM7_RS04055))

106. L-methionyl-L-alanine transport via ABC system (METALAabc)
   ATP [cytosol] + H2O [cytosol] + L-methionyl-L-alanine [extracellular space] → ADP [cytosol] + H+ [cytosol] + L-methionyl-L-alanine [cytosol] + phosphate [cytosol]
   Genes: (UM7_RS18375 or UM7_RS08340) or (UM7_RS08330 or UM7_RS18365) or (UM7_RS08335 or UM7_RS18380) or (UM7_RS07915 or UM7_RS12515 or UM7_RS08315 or UM7_RS11160 or UM7_RS05435 or UM7_RS16380 or UM7_RS18360 or UM7_RS04245 or UM7_RS18090 or UM7_RS09165 or UM7_RS05690)

107. D-methionine transport via ABC system (METDabc)
   ATP [cytosol] + H2O [cytosol] + D-Methionine [extracellular space] → ADP [cytosol] + H+ [cytosol] + D-Methionine [cytosol] + phosphate [cytosol]
   Genes: (UM7_RS15180 or UM7_RS18815 or UM7_RS13800) and (UM7_RS13805 or UM7_RS15185) and unknown gene

108. L-methionine S-oxide transport via ABC system (METSOX1abc)
   ATP [cytosol] + H2O [cytosol] + L-Methionine Sulfoxide [extracellular space] → ADP [cytosol] + H+ [cytosol] + L-Methionine Sulfoxide [cytosol] + phosphate [cytosol]
   Genes: (UM7_RS15185 or UM7_RS13805) and (UM7_RS15180 or UM7_RS18815 or UM7_RS13800) and unknown gene

109. L-methionine R-oxide transport via ABC system (METSOX2abc)
   ATP [cytosol] + H2O [cytosol] + L-methionine-R-sulfoxide [extracellular space] → ADP [cytosol] + H+ [cytosol] + L-methionine-R-sulfoxide [cytosol] + phosphate [cytosol]
   Genes: unknown gene and (UM7_RS15185 or UM7_RS13805) and (UM7_RS18815 or UM7_RS13800 or UM7_RS15180)

110. L-methionine transport via ABC system (METabc)
   ATP [cytosol] + H2O [cytosol] + L-methionine [extracellular space] → ADP [cytosol] + H+ [cytosol] + L-methionine [cytosol] + phosphate [cytosol]
   Genes: 1158657.3.1044_23.peg or 1158657.3.1923_25.peg or 1158657.3.1925_23.peg or 1158657.3.1932_28.peg or 1158657.3.1934_26.peg or 1158657.3.2198_24.peg or 1158657.3.2917_25.peg or 1158657.3.2919_23.peg

111. Menaquinone Secretion/ Uptake (Menaquinone 8) (MK8t)
   Menaquinone 8 [cytosol] ⇌ Menaquinone 8 [extracellular space]

112. mannitol transport via PEP:Pyr PTS (MNLpts)
   D-Mannitol [extracellular space] + Phosphoenolpyruvate [cytosol] → D-Mannitol 1-phosphate [cytosol] + Pyruvate [cytosol]
   Genes: unknown gene and UM7_RS07425 and (UM7_RS06190 or UM7_RS06205) and (UM7_RS06180 or UM7_RS06200) and (UM7_RS06200 or UM7_RS06180)

113. manganese transport via ABC system (MNabc), EC 3.6.3.35
   ATP [cytosol] + H2O [cytosol] + Mn2+ [extracellular space] → ADP [cytosol] + H+ [cytosol] + Mn2+ [cytosol] + phosphate [cytosol]
   Genes: (UM7_RS13775 or UM7_RS06895) and (UM7_RS06900 or UM7_RS13780) and (UM7_RS13770 or UM7_RS06890) and unknown gene

114. manganese transport in via proton symport (MNt2)
   H+ [extracellular space] + Mn2+ [extracellular space] → H+ [cytosol] + Mn2+ [cytosol]
   Genes: UM7_RS12940 or UM7_RS09150

115. Menaquinone 7 secretion (MQN7te)
   Menaquinone 7 [cytosol] → Menaquinone 7 [extracellular space]

116. Transport of Thf, Extracellular (MTHFTe)
   5-Methyltetrahydrofolate [cytosol] → 5-Methyltetrahydrofolate [extracellular space]

117. Nicotinic acid transport in via ABC transporter (NACabc)
   ATP [cytosol] + H2O [cytosol] + Nicotinate [extracellular space] → ADP [cytosol] + H+ [cytosol] + Nicotinate [cytosol] + phosphate [cytosol]
   Genes: 1158657.3.883.peg

118. Sodium Proton Antiporter (H:Na Is 1:1) (NAt3_1)
   H+ [extracellular space] + Sodium [cytosol] ⇌ H+ [cytosol] + Sodium [extracellular space]
   Genes: (UM7_RS11475 or UM7_RS05920) or (unknown gene and (UM7_RS11475 or UM7_RS05920))

119. Transport of Ammonium ion (NH4tb), EC 3.2.1.18
   Ammonium [extracellular space] ⇌ Ammonium [cytosol]

120. NMN permease (NMNP)
   NMN [extracellular space] → NMN [cytosol]
   Genes: 1158657.3.694_8.peg

121. O2 transport in via diffusion (O2t5i)
   O2 [extracellular space] → O2 [cytosol]

122. Lead (Pb+2) ABC transporter (PBt)
   ATP [cytosol] + H2O [cytosol] + Lead [cytosol] → ADP [cytosol] + H+ [cytosol] + Lead [extracellular space] + phosphate [cytosol]
   Genes: UM7_RS08165 or UM7_RS10955 or UM7_RS07670 or UM7_RS15615

123. pimelate transport via diffusion, reversible (PIMEtr)
   Pimelate [extracellular space] ⇌ Pimelate [cytosol]

124. phosphate transport via ABC system (PIabc), EC 3.6.3.27
   ATP [cytosol] + H2O [cytosol] + phosphate [extracellular space] → ADP [cytosol] + H+ [cytosol] + 2 phosphate [cytosol]
   Genes: (UM7_RS12085 or UM7_RS12365) and UM7_RS12355 and UM7_RS12360 and (UM7_RS12350 or UM7_RS12345)

125. Transport of Orthophosphate (PIt6b), EC 3.2.1.18
   H+ [extracellular space] + phosphate [extracellular space] ⇌ H+ [cytosol] + phosphate [cytosol]
   Genes: UM7_RS14925

126. Pantothenate transport via ECF transporter (PNTOabc)
   ATP [cytosol] + H2O [cytosol] + (R)-Pantothenate [extracellular space] → ADP [cytosol] + H+ [cytosol] + phosphate [cytosol] + (R)-Pantothenate [cytosol]

127. Diphosphate export via proton symport (PPIt2e)
   H+ [cytosol] + Diphosphate [cytosol] → H+ [extracellular space] + Diphosphate [extracellular space]
   Genes: UM7_RS14925

128. L-proline transport via ABC system (PROabc)
   ATP [cytosol] + H2O [cytosol] + L-proline [extracellular space] → ADP [cytosol] + H+ [cytosol] + phosphate [cytosol] + L-proline [cytosol]
   Genes: UM7_RS07245 or UM7_RS07250

129. Putrescine-ABC transport (PTRCabc), EC 3.6.3.31
   ATP [cytosol] + H2O [cytosol] + Putrescine [extracellular space] → ADP [cytosol] + H+ [cytosol] + phosphate [cytosol] + Putrescine [cytosol]
   Genes: (UM7_RS10100 or UM7_RS15750) and unknown gene and (UM7_RS15740 or UM7_RS13970 or UM7_RS10115) and (UM7_RS10105 or UM7_RS15745) and unknown genes and (UM7_RS10110 or UM7_RS15755)

130. Pyridoxamine transport via ECF transporter (PYDAMabc)
   ATP [cytosol] + H2O [cytosol] + Pyridoxamine [extracellular space] → ADP [cytosol] + H+ [cytosol] + phosphate [cytosol] + Pyridoxamine [cytosol]

131. Pyridoxine transport via ECF transporter (PYDXNabc)
   ATP [cytosol] + H2O [cytosol] + Pyridoxine [extracellular space] → ADP [cytosol] + H+ [cytosol] + phosphate [cytosol] + Pyridoxine [cytosol]

132. Pyridoxal transport via ECF transporter (PYDXabc)
   ATP [cytosol] + H2O [cytosol] + Pyridoxal [extracellular space] → ADP [cytosol] + H+ [cytosol] + phosphate [cytosol] + Pyridoxal [cytosol]

133. Ubiquinone-8 uptake via ABC transporter (Q8abc)
   ATP [cytosol] + H2O [cytosol] + Ubiquinone-8 [extracellular space] → ADP [cytosol] + H+ [cytosol] + phosphate [cytosol] + Ubiquinone-8 [cytosol]

134. beta-glucuronidase reaction product export R406 (R406te)
   R406 [cytosol] → R406 [extracellular space]

135. R788 (Fostamatinib) transport in via proton symport (R788t2)
   H+ [extracellular space] + R788 (Fostamatinib) [extracellular space] → H+ [cytosol] + R788 (Fostamatinib) [cytosol]

136. riboflavin transport in via proton symport (RIBFLVt2)
   H+ [extracellular space] + Riboflavin [extracellular space] → H+ [cytosol] + Riboflavin [cytosol]
   Genes: UM7_RS11315

137. Postulated Transport Reaction (r1106)
   Riboflavin [extracellular space] ⇌ Riboflavin [cytosol]
   Genes: 1158657.3.1327.peg

138. Riboflavin Transport (ATP Dependent) (RIBFLVt3)
   ATP [cytosol] + H2O [cytosol] + Riboflavin [extracellular space] → ADP [cytosol] + H+ [cytosol] + phosphate [cytosol] + Riboflavin [cytosol]
   Genes: 1158657.3.1428.peg

139. salicin transport via PEP:Pyr PTS (SALCpts)
   Phosphoenolpyruvate [cytosol] + Salicin [extracellular space] → Pyruvate [cytosol] + Salicin 6-phosphate [cytosol]
   Genes: (UM7_RS04005 or UM7_RS14640 or UM7_RS05800 or UM7_RS11625 or UM7_RS15495) and unknown gene and UM7_RS07425 and (UM7_RS05800 or UM7_RS04005 or UM7_RS14640 or UM7_RS15495 or UM7_RS11625) and (UM7_RS15495 or UM7_RS11625 or UM7_RS05800 or UM7_RS14640 or UM7_RS04005)

140. D sorbitol transport via PEPPyr PTS (SBTpts)
   Phosphoenolpyruvate [cytosol] + D-glucitol [extracellular space] → Pyruvate [cytosol] + D-Sorbitol 6-phosphate [cytosol]
   Genes: unknown gene and UM7_RS03780 and UM7_RS03790 and UM7_RS07425 and UM7_RS03785

141. L-serine reversible transport via proton symport (SERt2r)
   H+ [extracellular space] + L-serine [extracellular space] ⇌ H+ [cytosol] + L-serine [cytosol]

142. sulfate transport in via proton symport (SO4t2)
   H+ [extracellular space] + sulfate [extracellular space] ⇌ H+ [cytosol] + sulfate [cytosol]
   Genes: UM7_RS08385 or UM7_RS17915

143. spermidine transport via ABC system (SPMDabc), EC 3.6.3.31
   ATP [cytosol] + H2O [cytosol] + Spermidine [extracellular space] → ADP [cytosol] + H+ [cytosol] + phosphate [cytosol] + Spermidine [cytosol]
   Genes: unknown gene and (UM7_RS15740 or UM7_RS10115 or UM7_RS13970) and (UM7_RS10105 or UM7_RS15745) and (UM7_RS10100 or UM7_RS15750) and unknown gene and (UM7_RS10110 or UM7_RS15755) and unknown gene

144. succinate transport via proton symport (SUCCt2r)
   H+ [extracellular space] + Succinate [extracellular space] ⇌ H+ [cytosol] + Succinate [cytosol]

145. sucrose transport via PEP:Pyr PTS (SUCpts), EC 2.7.1.69
   Phosphoenolpyruvate [cytosol] + Sucrose [extracellular space] → Pyruvate [cytosol] + Sucrose 6-phosphate [cytosol]
   Genes: (UM7_RS14890 or UM7_RS11595 or UM7_RS19450) and (UM7_RS14890 or UM7_RS19450 or UM7_RS11595) and UM7_RS07425 and unknown gene

146. Tetrahydrofolate secretion (THFte)
   5,6,7,8-Tetrahydrofolate [cytosol] → 5,6,7,8-Tetrahydrofolate [extracellular space]

147. thiamine transport via ABC system (THMabc)
   ATP [cytosol] + H2O [cytosol] + Thiamin [extracellular space] → ADP [cytosol] + H+ [cytosol] + phosphate [cytosol] + Thiamin [cytosol]
   Genes: 1158657.3.2779.peg

148. Thiamine Transport in via Proton Antiport (THMt3)
   H+ [cytosol] + Thiamin [extracellular space] ⇌ H+ [extracellular space] + Thiamin [cytosol]
   Genes: UM7_RS19110

149. L-threonine reversible transport via proton symport (THRt2r)
   H+ [extracellular space] + L-threonine [extracellular space] ⇌ H+ [cytosol] + L-threonine [cytosol]

150. Trimethylamine N-oxide transport via proton symport, reversible (TMAOt2r)
   H+ [extracellular space] + Trimethylamine N-oxide [extracellular space] ⇌ H+ [cytosol] + Trimethylamine N-oxide [cytosol]

151. Trimethylamine transport via proton symport, reversible (TMAt2r)
   H+ [extracellular space] + trimethylamine [extracellular space] ⇌ H+ [cytosol] + trimethylamine [cytosol]

152. trehalose transport via PEP:Pyr PTS (TREpts), EC 2.7.1.69
   Phosphoenolpyruvate [cytosol] + Trehalose [extracellular space] → Pyruvate [cytosol] + alpha,alpha-Trehalose 6-phosphate [cytosol]
   Genes: unknown gene and UM7_RS14145 and UM7_RS14145 and UM7_RS07425

153. L-tryptophan reversible transport via proton symport (TRPt2r)
   H+ [extracellular space] + L-tryptophan [extracellular space] ⇌ H+ [cytosol] + L-tryptophan [cytosol]

154. Tyramine transport in via proton symport reversible (TYMt2r)
   H+ [extracellular space] + Tyramine [extracellular space] ⇌ H+ [cytosol] + Tyramine [cytosol]

155. L-tyrosine reversible transport via proton symport (TYRt2r)
   H+ [extracellular space] + L-tyrosine [extracellular space] ⇌ H+ [cytosol] + L-tyrosine [cytosol]
   Genes: 1158657.3.593.peg

156. uracil transport in via proton symport (URAt2)
   H+ [extracellular space] + uracil [extracellular space] → H+ [cytosol] + uracil [cytosol]
   Genes: UM7_RS19110 or UM7_RS12160

157. L-valine reversible transport via proton symport (VALt2r)
   H+ [extracellular space] + L-valine [extracellular space] ⇌ H+ [cytosol] + L-valine [cytosol]
   Genes: UM7_RS04960

158. xanthine transport in via proton symport (XANt2)
   H+ [extracellular space] + Xanthine [extracellular space] → H+ [cytosol] + Xanthine [cytosol]
   Genes: 1158657.3.2040.peg

159. zinc transport via ABC system (ZNabc), EC 3.6.3.5
   ATP [cytosol] + H2O [cytosol] + Zinc [extracellular space] → ADP [cytosol] + H+ [cytosol] + phosphate [cytosol] + Zinc [cytosol]
   Genes: UM7_RS04215 and UM7_RS04205 and (UM7_RS07785 or UM7_RS04210)

160. Major Facilitator (Mfs) Tcdb:2.A.18.6.3 (r1144)
   L-glutamate [extracellular space] + Sodium [extracellular space] → L-glutamate [cytosol] + Sodium [cytosol]
   Genes: UM7_RS06090

161. Major Facilitator(MFS) TCDB:2.A.1.14.6 (r2137)
   Chloride [extracellular space] ⇌ Chloride [cytosol]
   Genes: UM7_RS17930

162. 7-Aminoclonazepam transport, reversible, hypothetical reaction (t7ACZP)
   7-Aminoclonazepam [extracellular space] ⇌ 7-Aminoclonazepam [cytosol]

163. 7-Amino Nitrozepam transport, reversible, hypothetical reaction (tANZP)
   7-Amino Nitrozepam [extracellular space] ⇌ 7-Amino Nitrozepam [cytosol]

164. Chloramphenicol transport, reversible, hypothetical reaction (tCAP)
   Chloramphenicol [extracellular space] ⇌ Chloramphenicol [cytosol]

165. Clonazepam transport, reversible, hypothetical reaction (tCZP)
   Clonazepam [extracellular space] ⇌ Clonazepam [cytosol]

166. Nitrosochloramphenicol transport, reversible, hypothetical reaction (tNCAP)
   Nitrosochloramphenicol [extracellular space] ⇌ Nitrosochloramphenicol [cytosol]

167. Nitrazepam transport, reversible, hypothetical reaction (tNZP)
   Nitrazepam, Benzalin, Neozepam [extracellular space] ⇌ Nitrazepam, Benzalin, Neozepam [cytosol]

168. Copper transport via ABC system (Cuabc), EC 3.6.3.4
   ATP [cytosol] + Cu2+ [extracellular space] + H2O [cytosol] → ADP [cytosol] + Cu2+ [cytosol] + H+ [cytosol] + phosphate [cytosol]
   Genes: UM7_RS05930 or UM7_RS15615 or UM7_RS07670 or UM7_RS08165 or UM7_RS10955

169. Copper export via ATPase (Cut1), EC 3.6.3, 3.6.3.4
   ATP [cytosol] + Cu2+ [cytosol] + H2O [cytosol] → ADP [cytosol] + Cu2+ [extracellular space] + H+ [cytosol] + phosphate [cytosol]
   Genes: UM7_RS08165 or UM7_RS10955 or UM7_RS05930 or UM7_RS15615 or UM7_RS07670

170. potassium transport via uniport reversible (facilitated diffusion) (Kt1r)
   potassium [extracellular space] ⇌ potassium [cytosol]

171. potassium proton antiporter irreversible (Kt3)
   H+ [extracellular space] + potassium [cytosol] → H+ [cytosol] + potassium [extracellular space]
   Genes: UM7_RS05915 or UM7_RS17295

172. ammonium transport out via K+ antiport (NH4t4)
   potassium [cytosol] + Ammonium [extracellular space] → potassium [extracellular space] + Ammonium [cytosol]
   Genes: UM7_RS06830

173. magnesium transport via ABC system (MG2abc), EC 3.6.3.2
   ATP [cytosol] + H2O [cytosol] + magnesium [extracellular space] → ADP [cytosol] + H+ [cytosol] + magnesium [cytosol] + phosphate [cytosol]

174. magnesium transport in/out via permease (no H+) (MGt5)
   magnesium [cytosol] ⇌ magnesium [extracellular space]
   Genes: UM7_RS08700

175. D-ribose transport out via ABC system (RIBABCte)
   ATP [cytosol] + H2O [cytosol] + D-ribose [cytosol] → ADP [cytosol] + H+ [cytosol] + phosphate [cytosol] + D-ribose [extracellular space]
   Genes: unknown gene and UM7_RS17710 and unknown genes

176. D-ribose transport via ABC system (RIBabc), EC 3.6.3.17
   ATP [cytosol] + H2O [cytosol] + D-ribose [extracellular space] → ADP [cytosol] + H+ [cytosol] + phosphate [cytosol] + D-ribose [cytosol]
   Genes: unknown genes and UM7_RS17710) or UM7_RS17705